output_orthofinder_from_IAI1 (PaulineGHG/aucomana): genome-scale metabolic model of an organism or community that the file does not name (continued)
- D-mannose degradation I: 2, 32
- beta-(1,4)-mannan degradation: 2, 2
- 1,5-anhydrofructose degradation: 2, 2
- formate assimilation into 5,10-methylenetetrahydrofolate: 2, 1
- reductive acetyl coenzyme A pathway I (homoacetogenic bacteria): 2, 1
- conversion of succinate to propanoate: 2, 2
- peptidoglycan biosynthesis I (meso-diaminopimelate containing): 2, 2
- NAD phosphorylation and transhydrogenation: 2, 3
- NAD phosphorylation and dephosphorylation: 2, 3
- aerobic respiration I (cytochrome c): 2, 11
- NADH to cytochrome bd oxidase electron transfer I: 2, 12
- NAD salvage pathway III (to nicotinamide riboside): 2, 2
- nitrate reduction V (assimilatory): 2, 11
- hydroxymethylpyrimidine salvage: 2, 2
- PWY-8187: 2, 2
- L-citrulline degradation: 2, 6
- oxalate degradation II: 2, 2
- CO2 fixation into oxaloacetate (anaplerotic): 2, 3
- chitin biosynthesis: 2, 2
- L-cysteine biosynthesis IX (Trichomonas vaginalis): 2, 2
- cardiolipin biosynthesis II: 2, 3
- phosphatidylglycerol biosynthesis II (non-plastidic): 2, 3
- phosphatidylglycerol biosynthesis I (plastidic): 2, 3
- cardiolipin biosynthesis III: 2, 3
- L-phenylalanine degradation II (anaerobic): 2, 3
- phosphatidylethanolamine biosynthesis I: 2, 2
- starch degradation V: 2, 2
- phosphatidylcholine acyl editing: 2, 2
- L-phenylalanine biosynthesis III (cytosolic, plants): 2, 2
- pyruvate fermentation to acetate V: 2, 4
- ethylene biosynthesis III (microbes): 2, 4
- cyanate degradation: 2, 3
- hydrogen to fumarate electron transfer: 2, 8
- glycerol-3-phosphate to fumarate electron transfer: 2, 7
- canavanine biosynthesis: 2, 2
- 4-chloronitrobenzene degradation: 2, 2
- L-phenylalanine degradation III: 2, 6
- 8-oxo-(d)GTP detoxification I: 2, 1
- pyruvate to cytochrome bd oxidase electron transfer: 2, 6
- tRNA methylation (yeast): 2, 2
- two-component alkanesulfonate monooxygenase: 2, 4
- thiamine diphosphate biosynthesis II (Bacillus): 2, 2
- thiamine diphosphate biosynthesis I (E. coli): 2, 2
- chitin degradation II (Vibrio): 2, 1
- 8-oxo-(d)GTP detoxification II: 2, 1
- lipoate salvage II: 2, 1
- diacylglycerol and triacylglycerol biosynthesis: 2, 2
- L-proline degradation I: 2, 1
- [2Fe-2S] iron-sulfur cluster biosynthesis: 2, 1
- hypoglycin biosynthesis: 2, 4
- nitrate reduction IX (dissimilatory): 2, 12
- dissimilatory sulfate reduction I (to hydrogen sufide)): 2, 3
- L-cysteine biosynthesis VII (from S-sulfo-L-cysteine): 2, 2
- adeninyl adenosylcobamide biosynthesis from adenosylcobinamide-GDP: 2, 2
- benzimidazolyl adenosylcobamide biosynthesis from adenosylcobinamide-GDP: 2, 2
- 5-methylbenzimidazolyl adenosylcobamide biosynthesis from adenosylcobinamide-GDP: 2, 2
- 2-methyladeninyl adenosylcobamide biosynthesis from adenosylcobinamide-GDP: 2, 2
- ophthalmate biosynthesis: 2, 3
- bryostatin biosynthesis: 2, 1
- pederin biosynthesis: 2, 1
- anandamide biosynthesis I: 2, 3
- bis(guanylyl molybdopterin) cofactor sulfurylation: 2, 1
- arsenate detoxification I: 2, 2
- formaldehyde oxidation II (glutathione-dependent): 2, 3
- pyruvate fermentation to acetate VIII: 2, 2
- long chain fatty acid ester synthesis (engineered): 2, 2
- phytate degradation I: 2, 2
- trehalose biosynthesis II: 2, 2
- sucrose degradation V (sucrose alpha-glucosidase): 2, 3
- lipoate salvage I: 2, 1
- siroheme biosynthesis: 2, 2
- cob(II)yrinate a,c-diamide biosynthesis II (late cobalt incorporation): 2, 2
- factor 430 biosynthesis: 2, 2
- cob(II)yrinate a,c-diamide biosynthesis I (early cobalt insertion): 2, 2
- uracil degradation III: 2, 2
- di-trans,poly-cis-undecaprenyl phosphate biosynthesis: 2, 5
- spermine and spermidine degradation I: 2, 1
- queuosine biosynthesis III (queuosine salvage): 2, 2
- polymyxin resistance: 2, 2
- lipoate biosynthesis and incorporation II: 2, 2
- hydrogen to trimethylamine N-oxide electron transfer: 2, 6
- succinate to cytochrome bd oxidase electron transfer: 2, 9
- oleate beta-oxidation (thioesterase-dependent, yeast): 2, 4
- methylphosphonate degradation I: 2, 8
- indole-3-acetate biosynthesis II: 2, 3
- spermidine biosynthesis I: 2, 2
- assimilatory sulfate reduction III: 2, 4
- thiamine salvage I: 2, 2
- trehalose biosynthesis I: 2, 2
- UDP-N-acetyl-alpha-D-mannosaminouronate biosynthesis: 2, 2
- xanthine and xanthosine salvage: 2, 2
- D-xylose degradation I: 2, 2
- L-carnitine degradation III: 1, 1
- L-malate degradation II: 1, 1
- phosphatidate biosynthesis (yeast): 1, 1
- 2-nitrobenzoate degradation II: 1, 1
- anthranilate degradation I (aerobic): 1, 1
- NADPH to cytochrome c oxidase via plastocyanin: 1, 1
- formate oxidation to CO2: 1, 3
- tetrahydropteridine recycling: 1, 2
- fructose degradation: 1, 1
- cyclopropane fatty acid (CFA) biosynthesis: 1, 1
- tRNA splicing I: 1, 1
- NAD salvage pathway IV (from nicotinamide riboside): 1, 1
- NAD biosynthesis III (from nicotinamide): 1, 1
- malonate decarboxylase activation: 1, 1
- quinate degradation I: 1, 1
- quinate degradation II: 1, 1
- gallate biosynthesis: 1, 1
- vancomycin resistance II: 1, 1
- 2-nitrobenzoate degradation I: 1, 1
- 2,3-dihydroxybenzoate degradation: 1, 1
- catechol degradation to 2-hydroxypentadienoate II: 1, 1
- 2-amino-3-carboxymuconate semialdehyde degradation to 2-hydroxypentadienoate: 1, 1
- 3-chlorocatechol degradation III (meta pathway): 1, 1
- 2,2'-dihydroxybiphenyl degradation: 1, 1
- 4-amino-3-hydroxybenzoate degradation: 1, 1
- orthanilate degradation: 1, 1
- protocatechuate degradation III (para-cleavage pathway): 1, 1
- 2-aminophenol degradation: 1, 1
- 8-amino-7-oxononanoate biosynthesis III: 1, 2
- 2-aminoethylphosphonate degradation I: 1, 3
- sulfoacetaldehyde degradation IV: 1, 3
- triethylamine degradation: 1, 3
- acetate and ATP formation from acetyl-CoA II: 1, 1
- pyruvate fermentation to acetate III: 1, 1
- cis-genanyl-CoA degradation: 1, 1
- acetate conversion to acetyl-CoA: 1, 1
- glycine degradation (Stickland reaction): 1, 3
- pyruvate fermentation to (R)-acetoin I: 1, 6
- pyruvate fermentation to (R)-acetoin II: 1, 6
- isopropanol biosynthesis (engineered): 1, 4
- pyruvate fermentation to acetone: 1, 4
- acetoacetate degradation (to acetyl CoA): 1, 4
- polyhydroxybutanoate biosynthesis: 1, 4
- ketogenesis: 1, 4
- jadomycin biosynthesis: 1, 3
- fatty acid biosynthesis initiation (type I): 1, 3
- phosphate acquisition: 1, 1
- N-acetylneuraminate and N-acetylmannosamine degradation II: 1, 1
- 4-aminobenzoate biosynthesis II: 1, 1
- PWY-8072: 1, 2
- ansatrienin biosynthesis: 1, 2
- L-alanine degradation I: 1, 2
- acetaldehyde biosynthesis I: 1, 5
- melibiose degradation: 1, 1
- putrescine degradation IV: 1, 1
- putrescine degradation V: 1, 1
- putrescine degradation I: 1, 1
- adenosine nucleotides degradation III: 1, 1
- acridone alkaloid biosynthesis: 1, 2
- 4-hydroxy-2(1H)-quinolone biosynthesis: 1, 2
- arginine dependent acid resistance: 1, 2
- putrescine biosynthesis II: 1, 2
- L-arginine degradation IV (arginine decarboxylase/agmatine deiminase pathway): 1, 2
- L-asparagine biosynthesis II: 1, 2
- L-asparagine biosynthesis I: 1, 1
- L-aspartate degradation I: 1, 1
- L-aspartate biosynthesis: 1, 1
- L-asparagine degradation I: 1, 2
- beta-alanine biosynthesis III: 1, 1
- ATP biosynthesis: 1, 10
- glycine betaine biosynthesis II (Gram-positive bacteria): 1, 1
- glycine betaine biosynthesis III (plants): 1, 1
- choline degradation IV: 1, 1
- lactose degradation III: 1, 1
- PWY-8184: 1, 1
- anteiso-branched-chain fatty acid biosynthesis: 1, 1
- L-isoleucine degradation II: 1, 1
- L-isoleucine degradation I: 1, 1
- L-leucine degradation III: 1, 1
- L-leucine degradation IV (Stickland reaction): 1, 1
- odd iso-branched-chain fatty acid biosynthesis: 1, 1
- L-leucine degradation V (oxidative Stickland reaction): 1, 1
- even iso-branched-chain fatty acid biosynthesis: 1, 1
- L-valine degradation II: 1, 1
- L-valine degradation I: 1, 1
- L-valine degradation III (oxidative Stickland reaction): 1, 1
- methanol oxidation to formaldehyde IV: 1, 2
- salinosporamide A biosynthesis: 1, 2
- bacilysin biosynthesis: 1, 2
- L-tyrosine biosynthesis II: 1, 2
- L-phenylalanine biosynthesis II: 1, 2
- L-tyrosine biosynthesis III: 1, 2
- cobalamin salvage (eukaryotic): 1, 1
- UTP and CTP dephosphorylation II: 1, 1
- pyrimidine nucleobases salvage II: 1, 1
- D-arabinose degradation II: 1, 1
- alginate degradation: 1, 1
- phosphatidate metabolism, as a signaling molecule: 1, 1
- NADH to dimethyl sulfoxide electron transfer: 1, 3
- L-alanine degradation II (to D-lactate): 1, 2
- PWY-8274: 1, 2
- PWY-8188: 1, 2
- demethylmenaquinol-8 biosynthesis I: 1, 1
- fatty acid beta-oxidation III (unsaturated, odd number): 1, 3
- colibactin biosynthesis: 1, 2
- shinorine biosynthesis: 1, 2
- methyl phomopsenoate biosynthesis: 1, 1
- D-sorbitol degradation I: 1, 1
- sucrose degradation VII (sucrose 3-dehydrogenase): 1, 1
- nicotine degradation I (pyridine pathway): 1, 2
- 4-aminobutanoate degradation II: 1, 2
- 4-aminobutanoate degradation V: 1, 2
- D-galactarate degradation II: 1, 1
- 2-O-alpha-mannosyl-D-glycerate degradation: 1, 2
- D-glucarate degradation II: 1, 2
- trehalose degradation IV: 1, 1
- D-gluconate degradation: 1, 1
- L-idonate degradation: 1, 1
- sorbitol biosynthesis II: 1, 1
- chitin degradation I (archaea): 1, 1
- L-glutamine degradation II: 1, 2
- L-asparagine biosynthesis III (tRNA-dependent): 1, 10
- L-glutamine degradation I: 1, 10
- glutaminyl-tRNAgln biosynthesis via transamidation: 1, 10
- L-glutamine biosynthesis I: 1, 1
- ammonia assimilation cycle I: 1, 1
- ammonia assimilation cycle II: 1, 1
- homoglutathione biosynthesis: 1, 2
- ergothioneine biosynthesis I (bacteria): 1, 2
- L-glutamate degradation IX (via 4-aminobutanoate): 1, 2
- L-glutamate biosynthesis III: 1, 3
- glycerol degradation II: 1, 1
- glycerol degradation V: 1, 1
- ethylene glycol degradation: 1, 1
- glycolate and glyoxylate degradation III: 1, 2
- glycine biosynthesis I: 1, 1
- glycine betaine degradation II (mammalian): 1, 1
- (3S)-linalool biosynthesis: 1, 1
- ipsdienol biosynthesis: 1, 1
- (3R)-linalool biosynthesis: 1, 1
- geranyl diphosphate biosynthesis: 1, 1
- linalool biosynthesis I: 1, 1
- viridicatumtoxin biosynthesis: 1, 1
- glutathionylspermidine biosynthesis: 1, 1
- tetrahydromonapterin biosynthesis: 1, 1
- preQ0 biosynthesis: 1, 1
- L-arginine degradation X (arginine monooxygenase pathway): 1, 2
- guanine and guanosine salvage III: 1, 1
- guanine and guanosine salvage II: 1, 2
- 6-hydroxymethyl-dihydropterin diphosphate biosynthesis V (Pyrococcus): 1, 1
- heme a biosynthesis: 1, 1
- acyl carrier protein activation: 1, 2
- L-methionine salvage from L-homocysteine: 1, 1
- L-glutamate degradation VII (to butanoate): 1, 5
- hydrogen production III: 1, 5
- hydrogen production VI: 1, 5
- hydrogen production VIII: 1, 5
- L-serine biosynthesis II: 1, 1
- salicylate biosynthesis I: 1, 2
- Kdo transfer to lipid IVA II: 1, 1
- Kdo transfer to lipid IVA I: 1, 1
- 2-deoxy-D-glucose 6-phosphate degradation: 1, 1
- lactose degradation II: 1, 2
- L-rhamnose degradation II: 1, 2
- L-lactaldehyde degradation (aerobic): 1, 2
- L-lactaldehyde degradation (anaerobic): 1, 1
- hydrogen sulfide biosynthesis II (mammalian): 1, 1
- PWY0-1601: 1, 2
- L-lysine degradation I: 1, 2
- desferrioxamine E biosynthesis: 1, 2
- bisucaberin biosynthesis: 1, 2
- L-lysine degradation X: 1, 2
- desferrioxamine B biosynthesis: 1, 2
- aminopropylcadaverine biosynthesis: 1, 2
- lupanine biosynthesis: 1, 2
- mupirocin biosynthesis: 1, 1
- fatty acid biosynthesis (plant mitochondria): 1, 1
- D-xylose degradation IV: 1, 2
- L-arabinose degradation IV: 1, 2
- mannitol degradation I: 1, 1
- mannitol degradation II: 1, 1
- PWY3O-1743: 1, 1
- mannitol biosynthesis: 1, 1
- L-cysteine degradation III: 1, 1
- L-histidine degradation III: 1, 1
- propanoyl CoA degradation I: 1, 1
- S-methyl-5'-thioadenosine degradation IV: 1, 1
- S-methyl-5'-thioadenosine degradation I: 1, 1
- myo-inositol biosynthesis: 1, 2
- (Kdo)2-lipid A biosynthesis I: 1, 1
- N-acetylglucosamine degradation II: 1, 1
- mitochondrial NADPH production (yeast): 1, 1
- PWY-8148: 1, 1
- Fe(II) oxidation: 1, 7
- NADH to cytochrome bo oxidase electron transfer I: 1, 7
- aldoxime degradation: 1, 1
- L-ornithine degradation II (Stickland reaction): 1, 1
- putrescine biosynthesis III: 1, 1
- superpathway of ornithine degradation: 1, 1
- methylgallate degradation: 1, 3
- syringate degradation: 1, 3
- protocatechuate degradation I (meta-cleavage pathway): 1, 3
- chloramphenicol biosynthesis: 1, 2
- phosphopantothenate biosynthesis II: 1, 1
- superpathway of coenzyme A biosynthesis III (mammals): 1, 1
- Methanobacterium thermoautotrophicum biosynthetic metabolism: 1, 1
- D-sorbitol biosynthesis I: 1, 1
- sucrose biosynthesis III: 1, 1
- phenylethylamine degradation II: 1, 1
- phenylethanol degradation: 1, 1
- styrene degradation: 1, 1
- sulfoacetaldehyde degradation I: 1, 3
- sulfolactate degradation II: 1, 3
- superpathway of phospholipid biosynthesis II (plants): 1, 1
- streptomycin biosynthesis: 1, 1
- CDP-6-deoxy-D-gulose biosynthesis: 1, 1
- starch degradation III: 1, 1
- phospholipases: 1, 1
- 3-dimethylallyl-4-hydroxybenzoate biosynthesis: 1, 1
- beta-alanine biosynthesis II: 1, 1
- (S)-propane-1,2-diol degradation: 1, 3
- PRPP biosynthesis: 1, 1
- 4-amino-2-methyl-5-diphosphomethylpyrimidine biosynthesis: 1, 1
- L-arginine degradation VI (arginase 2 pathway): 1, 1
- L-proline biosynthesis III: 1, 1
- superpathway of glycolysis, pyruvate dehydrogenase, TCA, and glyoxylate bypass: 1, 2
- reductive monocarboxylic acid cycle: 1, 3
- L-homomethionine biosynthesis: 1, 1
- dimethylsulfoniopropanoate biosynthesis III (algae and phytoplankton): 1, 1
- acrylonitrile degradation I: 1, 2
- NADH to fumarate electron transfer: 1, 4
- roseoflavin biosynthesis: 1, 1
- ribose phosphorylation: 1, 1
- putrescine degradation III: 1, 1
- jasmonic acid biosynthesis: 1, 2
- L-phenylalanine degradation VI (Stickland reaction): 1, 2
- penicillin G and penicillin V biosynthesis: 1, 1
- phenylacetate degradation II (anaerobic): 1, 1
- L-glutamate degradation XI (reductive Stickland reaction): 1, 1
- D-myo-inositol (1,4,5)-trisphosphate degradation: 1, 2
- benzoate biosynthesis I (CoA-dependent, beta-oxidative): 1, 1
- salicortin biosynthesis: 1, 1
- 8-amino-7-oxononanoate biosynthesis IV: 1, 2
- 8-amino-7-oxononanoate biosynthesis II: 1, 2
- pyruvate to cytochrome bo oxidase electron transfer: 1, 1
- (R)-cysteate degradation: 1, 1
- coenzyme M biosynthesis II: 1, 1
- sulfolactate degradation III: 1, 1
- acetan biosynthesis: 1, 1
- colanic acid (Escherichia coli K12) biosynthesis: 1, 1
- xanthan biosynthesis: 1, 1
- hydrogen production V: 1, 5
- starch degradation II: 1, 1
- thiamine diphosphate biosynthesis III (Staphylococcus): 1, 1
- chitin degradation III (Serratia): 1, 1
- selenate reduction: 1, 2
- 4-hydroxyacetophenone degradation: 1, 1
- heptadecane biosynthesis: 1, 1
- L-phenylalanine degradation V: 1, 2
- tunicamycin biosynthesis: 1, 2
- ethylene biosynthesis II (microbes): 1, 1
- L-arginine degradation I (arginase pathway): 1, 1
- phospholipid remodeling (phosphatidylethanolamine, yeast): 1, 2
- baicalein degradation (hydrogen peroxide detoxification): 1, 1
- methylwyosine biosynthesis: 1, 1
- 7-(3-amino-3-carboxypropyl)-wyosine biosynthesis: 1, 1
- (5R)-carbapenem carboxylate biosynthesis: 1, 1
- L-serine degradation: 1, 3
- L-cysteine degradation II: 1, 1
- cyclic electron flow: 1, 1
- Rapoport-Luebering glycolytic shunt: 1, 2
- L-tryptophan degradation II (via pyruvate): 1, 1
- D-serine degradation: 1, 1
- glycerol-3-phosphate to hydrogen peroxide electron transport: 1, 3
- D-arginine degradation: 1, 1
- starch degradation I: 1, 2
- ursodeoxycholate biosynthesis (bacteria): 1, 1
- 5-hexynoate biosynthesis: 1, 1
- L-cysteine biosynthesis II (tRNA-dependent): 1, 1
- phylloquinol biosynthesis: 1, 1
- echinomycin and triostin A biosynthesis: 1, 1
- matairesinol biosynthesis: 1, 1
- sesamin biosynthesis: 1, 1
- justicidin B biosynthesis: 1, 1
- sulfur oxidation IV (intracellular sulfur): 1, 1
- superpathway of tetrathionate reduction (Salmonella typhimurium): 1, 1
- superpathway of thiosulfate metabolism (Desulfovibrio sulfodismutans): 1, 1
- Arg/N-end rule pathway (eukaryotic): 1, 1
- protein S-nitrosylation and denitrosylation: 1, 1
- dimethyl sulfide degradation II (oxidation): 1, 1
- lupulone and humulone biosynthesis: 1, 1
- colupulone and cohumulone biosynthesis: 1, 1
- adlupulone and adhumulone biosynthesis: 1, 1
- firefly bioluminescence: 1, 2
- sulfide oxidation IV (metazoa): 1, 2
- 5-hydroxybenzimidazolyl adenosylcobamide biosynthesis from adenosylcobinamide-GDP: 1, 1
- 5-methoxybenzimidazolyl adenosylcobamide biosynthesis from adenosylcobinamide-GDP: 1, 1
- 5-methoxy-6-methylbenzimidazolyl adenosylcobamide biosynthesis from adenosylcobinamide-GDP: 1, 1
- petrobactin biosynthesis: 1, 2
- periplasmic disulfide bond formation: 1, 1
- cellulose degradation II (fungi): 1, 1
- D-gulosides conversion to D-glucosides: 1, 8
- toluene degradation II (aerobic) (via 4-methylcatechol): 1, 1
- pectin degradation I: 1, 1
- 9-decynoate biosynthesis: 1, 1
- cytidylyl molybdenum cofactor sulfurylation: 1, 1
- cyanophycin metabolism: 1, 1
- acrylate degradation II: 1, 1
- Kdo transfer to lipid IVA (P. gingivalis): 1, 1
- xanthommatin biosynthesis: 1, 1
- acetoin degradation: 1, 2
- 3-oxoadipate degradation: 1, 2
- trehalose biosynthesis V: 1, 1
- acetaldehyde biosynthesis II: 1, 1
- beta-alanine biosynthesis IV: 1, 1
- beta-alanine biosynthesis I: 1, 1
- gamma-glutamyl cycle: 1, 1
- sterculate biosynthesis: 1, 1
- L-histidine degradation V: 1, 1
- glycogen biosynthesis II (from UDP-D-Glucose): 1, 1
- 2-oxoisovalerate decarboxylation to isobutanoyl-CoA: 1, 1
- wax esters biosynthesis II: 1, 1
- alkane biosynthesis II: 1, 1
- long-chain fatty acid activation: 1, 1
- oleate beta-oxidation (isomerase-dependent, yeast): 1, 2
- bis(tungstenpterin) cofactor biosynthesis: 1, 1
- aromatic biogenic amine degradation (bacteria): 1, 1
- betanidin degradation: 1, 1
- methylglyoxal degradation VI: 1, 1
- 4-nitrotoluene degradation II: 1, 1
- PWY-8120: 1, 1
- octaprenyl diphosphate biosynthesis: 1, 1
- ubiquinol-7 biosynthesis (prokaryotic): 1, 1
- ubiquinol-10 biosynthesis (prokaryotic): 1, 1
- ubiquinol-9 biosynthesis (prokaryotic): 1, 1
- plastoquinol-9 biosynthesis II: 1, 1
- dibenzothiophene desulfurization: 1, 3
- sphingosine and sphingosine-1-phosphate metabolism: 1, 1
- ceramide and sphingolipid recycling and degradation (yeast): 1, 1
- stearate biosynthesis I (animals and fungi): 1, 1
- linoleate biosynthesis II (animals): 1, 1
- oleate biosynthesis I (plants): 1, 1
- dimethylsulfoniopropanoate biosynthesis II (Spartina): 1, 1
- dimethylsulfoniopropanoate biosynthesis I (Wollastonia): 1, 1
- arsenate detoxification III: 1, 1
- arsenic detoxification (yeast): 1, 1
- arsenic detoxification (plants): 1, 1
- DIBOA-glucoside biosynthesis: 1, 2
- guanylyl molybdenum cofactor biosynthesis: 1, 2
- taurine degradation IV: 1, 1
- L-alanine biosynthesis III: 1, 1
- tRNA-uridine 2-thiolation (mammalian mitochondria): 1, 1
- tRNA-uridine 2-thiolation (yeast mitochondria): 1, 1
- tRNA-uridine 2-thiolation (cytoplasmic): 1, 1
- tRNA-uridine 2-thiolation (thermophilic bacteria): 1, 1
- methanol oxidation to carbon dioxide: 1, 2
- nitrate reduction VIII (dissimilatory): 1, 9
- hydrogen oxidation I (aerobic): 1, 2
- GDP-D-glycero-alpha-D-manno-heptose biosynthesis: 1, 1
- candicidin biosynthesis: 1, 3
- glycerol-3-phosphate to cytochrome bo oxidase electron transfer: 1, 4
- NADH to trimethylamine N-oxide electron transfer: 1, 2
- NADH to cytochrome bd oxidase electron transfer II: 1, 5
- pseudouridine degradation: 1, 11
- autoinducer AI-2 degradation: 1, 1
- cis-zeatin biosynthesis: 1, 1
- glucose degradation (oxidative): 1, 1
- alkylnitronates degradation: 1, 2
- 5'-deoxyadenosine degradation II: 1, 1
- methylphosphonate degradation II: 1, 7
- chitobiose degradation: 1, 5
- proline to cytochrome bo oxidase electron transfer: 1, 1
- glutathione-glutaredoxin redox reactions: 1, 3
- theophylline degradation: 1, 2
- caffeine degradation III (bacteria, via demethylation): 1, 2
- lipoate biosynthesis and incorporation III (Bacillus): 1, 1
- lipoate biosynthesis and incorporation I: 1, 1
- fructosyllysine and glucosyllysine metabolism: 1, 1
- actinorhodin biosynthesis: 1, 1
- succinate to plastoquinol oxidase: 1, 4
- succinate to chytochrome c oxidase via cytochrome c6: 1, 4
- succinate to cytochrome c oxidase via plastocyanin: 1, 4
- hypotaurine degradation: 1, 1
- leukotriene biosynthesis: 1, 1
- indole-3-acetate biosynthesis III (bacteria): 1, 2
- indole-3-acetate biosynthesis IV (bacteria): 1, 2
- L-methionine degradation I (to L-homocysteine): 1, 1
- 2'-deoxymugineic acid phytosiderophore biosynthesis: 1, 1
- ethylene biosynthesis I (plants): 1, 1
- S-adenosyl-L-methionine biosynthesis: 1, 1
- spermine biosynthesis: 1, 1
- sedoheptulose bisphosphate bypass: 1, 2
- N-3-oxalyl-L-2,3-diaminopropanoate biosynthesis: 1, 1
- D-cycloserine biosynthesis: 1, 1
- D-sorbitol degradation II: 1, 1
- L-sorbose degradation: 1, 1
- pyruvate fermentation to acetate VI: 1, 2
- succinate to cytochrome bo oxidase electron transfer: 1, 4
- aerobic respiration II (cytochrome c) (yeast): 1, 4
- 4-aminobutanoate degradation IV: 1, 1
- N-methylpyrrolidone degradation: 1, 1
- assimilatory sulfate reduction II: 1, 2
- sulfite oxidation III: 1, 2
- lactose and galactose degradation I: 1, 4
- thiamine diphosphate biosynthesis IV (eukaryotes): 1, 1
- acyl-CoA hydrolysis: 1, 3
- thioredoxin pathway: 1, 1
- thiosulfate disproportionation IV (rhodanese): 1, 2
- L-threonine degradation V: 1, 3
- aminopropanol phosphate biosynthesis II: 1, 1
- glycine biosynthesis IV: 1, 1
- trehalose biosynthesis III: 1, 1
- L-tryptophan degradation XIII (Stickland reaction): 1, 1
- indole-3-acetate biosynthesis VI (bacteria): 1, 1
- L-tryptophan degradation IV (via indole-3-lactate): 1, 1
- L-tryptophan degradation VIII (to tryptophol): 1, 1
- L-tyrosine degradation V (Stickland reaction): 1, 2
- L-tyrosine degradation III: 1, 2
- rosmarinic acid biosynthesis I: 1, 2
- (S)-reticuline biosynthesis I: 1, 2
- L-tyrosine degradation I: 1, 2
- 4-hydroxyphenylpyruvate biosynthesis: 1, 2
- L-tyrosine degradation IV (to 4-methylphenol): 1, 2
- L-tyrosine degradation II: 1, 2
- atromentin biosynthesis: 1, 2
- 4-hydroxybenzoate biosynthesis I (eukaryotes): 1, 2
- UDP-alpha-D-xylose biosynthesis: 1, 1
- poly(glycerol phosphate) wall teichoic acid biosynthesis: 1, 1
- Escherichia coli serotype O:1B/Salmonella enterica serotype O:42 O antigen biosynthesis: 1, 1
- poly(ribitol phosphate) wall teichoic acid biosynthesis I (B. subtilis): 1, 1
- Salmonella enterica serotype O:54 O antigen biosynthesis: 1, 1
- poly(3-O-beta-D-glucopyranosyl-N-acetylgalactosamine 1-phosphate) wall teichoic acid biosynthesis: 1, 1
- poly(ribitol phosphate) wall teichoic acid biosynthesis II (S. aureus): 1, 1
- Escherichia coli serotype O:85/Salmonella enterica serotype O:17 O antigen biosynthesis: 1, 1
- colanic acid building blocks biosynthesis: 1, 1
- superpathway of UDP-glucose-derived O-antigen building blocks biosynthesis: 1, 1
- UDP-alpha-D-galactose biosynthesis: 1, 1
- mycolyl-arabinogalactan-peptidoglycan complex biosynthesis: 1, 1
- UDP-alpha-D-glucuronate biosynthesis (from UDP-glucose): 1, 1
- teichuronic acid biosynthesis (B. subtilis 168): 1, 1
- pyrimidine nucleobases salvage I: 1, 1
- allantoin degradation to glyoxylate II: 1, 1
- allantoin degradation to glyoxylate I: 1, 1
- allantoin degradation to glyoxylate III: 1, 1
- heme b biosynthesis IV (Gram-positive bacteria): 1, 1
- xylitol degradation: 1, 1
- D-arabitol degradation: 1, 1